Shewanella_sp_NWS_MAG_00001_testmultiplegenomes (TheMEMOLab/SalmonMicrobialGenomeAtlas_SMGA): Exchange/demand reaction
Organism: an organism or community that the file does not name
92 reactions.
The model file names no subsystems; reactions are grouped by the subsystem or pathway that their identifiers have in BiGG, VMH, KEGG or MetaCyc, so a group may be only a fragment of its pathway.

1. DM_atp_c_
   ATP + H2O → H+ + ADP + Phosphate  (cytosol)

Boundary reactions, cytosol, both ways: 4,5-dihydroxy-2,3-pentanedione; Biomass: total.

Boundary reactions, extracellular space, both ways: 1,5-Diaminopentane; 4-Aminobutanoate; Acetate; Adenine; Adenosylcobalamin; D-Alanine; L-Alanine; D-Alanyl-D-alanine; S-Adenosyl-L-methionine; L-Arginine; ARSENOBETAINE C5H11AsO2; L-Asparagine; L-Aspartate; Biotin; Calcium; Cob(I)alamin; Cys Gly; Choline; Chloride; CO2; Co2+; L-Carnitine; ctbt; Copper; L-Cysteine; Cytidine; Deoxyadenosine; Deoxycytidine; Ethanolamine; Iron (Fe3+); Folate; Formate; Fumarate; butb; D-Glucose; L-Glutamine; L-Glutamate; Glycine; Glycine betaine; glycys; Guanosine; H+; Hydrogen; H2O; Hydrogen sulfide; Hexadecanoate (n-C16:0); L-Histidine; Hypoxanthine; L-Isoleucine; Inosine; Potassium; L-Lactate; L-Leucine; L-Lysine; L-Malate; Methanol; L-Methionine; Magnesium; Manganese; Sodium; Nicotinate; Ammonium; Nickel; O2; Octadecanoate (n-C18:0); Ornithine; L-Phenylalanine; Protoheme; Phosphate; pnto_R; Diphosphate; L-Proline; Putrescine; Pyridoxal; Riboflavin; L-Serine; Sulfate; Spermidine; Succinate; Thiamin; L-Threonine; Thymidine; L-Tryptophan; Tetradecanoate (n-C14:0); L-Tyrosine; Uridine; L-Valine; Xanthine; Zinc.